One subsystem of 1840518.6 (emmamglass/bacterialvaginosis_interactions), a genome-scale metabolic model of Gardnerella sp. 30-4: 6 reactions and 5 genes.
The model file names no subsystems; reactions are grouped by the subsystem or pathway that their identifiers have in BiGG, VMH, KEGG or MetaCyc, so a group may be only a fragment of its pathway.
Gene identifiers with a prefix, such as gva:HMPREF0424_1133, appear to be sequence matches in KEGG and can belong to other species.

reaction | equation | compartment | EC | gene rule | PMID
6-Methylthiopurine 5'-Monophosphate Ribonucleotide:Diphosphate Phospho-D-Ribosyltransferase | 6-Methylmercaptopurine + PRPP ⇌ 6-Methylthioinosine-5'-monophosphate + PPi + H+ | cytosol | 2.4.2.8 | gva:HMPREF0424_1133 | -
6-Thioinosine 5'-Monophosphate:Diphosphate Phospho-D-Ribosyltransferase | Mercaptopurine + PRPP ⇌ 6-Thioinosine 5'-monophosphate + PPi + H+ | cytosol | 2.4.2.8 | gva:HMPREF0424_1133 | -
6-thioinosine 5'-monophosphate:NAD+ oxidoreductase | 6-Thioinosine 5'-monophosphate + H2O + NAD ⇌ 6-Thioxanthine 5'-monophosphate + NADH + H+ | cytosol | 1.1.1.205 | gva:HMPREF0424_1082 or gva:HMPREF0424_0814 | -
6-Thioxanthine 5'-Monophosphate:L-Glutamine Amido-Ligase (Amp-Forming) | H2O + ATP + L-Glutamine + 6-Thioxanthine 5'-monophosphate ⇌ 6-Thioguanosine monophosphate + PPi + AMP + L-Glutamate + 3 H+ | cytosol | 6.3.5.2 | gva:HMPREF0424_0626 | -
6-Thioguanosine Monophosphate:Diphosphate Phospho-D-Ribosyltransferase | Thioguanine + PRPP ⇌ 6-Thioguanosine monophosphate + PPi + H+ | cytosol | 2.4.2.8 | gva:HMPREF0424_1133 | -
5-fluorouridine:phosphate alpha-D-ribosyltransferase | 5-FU + Ribose 1-phosphate → 5-Fluorouridine + Phosphate | cytosol | 2.4.2.3 | atm:ANT_25940 | -

Genes: gva:HMPREF0424_1082, gva:HMPREF0424_0814, gva:HMPREF0424_1133, gva:HMPREF0424_0626, atm:ANT_25940

Subsystem: Drug metabolism - other enzymes